Path2Models BMID000000141274: Ascorbate and aldarate metabolism
Organism: Teredinibacter turnerae (strain ATCC 39867 / T7901)
3 reactions and 3 genes.
The model assigns no subsystems; reactions are grouped by the KEGG pathway of their KEGG reaction, so a group may be only a fragment of its pathway. Arrows are two-way because the pipeline did not curate directions.

1. L-Gulono-1,4-lactone lactonohydrolase (MNXR5652_i), EC 3.1.1.17, 3.1.1.25
   H2O + L-gulono-1,4-lactone <-> H(+) + L-gulonate  (intracellular)
   Genes: TERTU_0525

2. UDP-glucose:NAD+ 6-oxidoreductase (MNXR24865_i), EC 1.1.1.22
   H2O + UDP-D-glucose(2-) + 2 NAD(+) <-> 3 H(+) + 2 NADH(2-) + UDP-alpha-D-glucuronate(3-)  (intracellular)
   Genes: TERTU_1418

3. L-galactose:NAD+ 1-oxidoreductase (MNXR26808_i), EC 1.1.1.122, 1.1.1.316
   H(+) + NADH(2-) + L-galactono-1,4-lactone <-> L-galactopyranose + NAD(+)  (intracellular)
   Genes: TERTU_1494